One subsystem of AGORA2 Escherichia coli O157 H7 str EC4084, a genome-scale metabolic model of Escherichia coli O157 H7 str EC4084, version 2.01: 10 reactions and 10 genes.

- Acetyl-CoA + Butanoyl-CoA <=> 3-Oxohexanoyl-CoA + CoA in the cytosol. acetyl-CoA C-acyltransferase (butanoyl-CoA) (r) (EC 2.3.1.16), encoded by (EC4084_RS08505 or EC4084_RS14585) or (EC4084_RS14585 or EC4084_RS08505 or EC4084_RS19085). MetaNetX MNXR343.
- Acetyl-CoA + Hexanoyl-CoA (n-C6:0CoA) <=> 3-Oxooctanoyl-CoA + CoA in the cytosol. acetyl-CoA C-acyltransferase (hexanoyl-CoA) (r) (EC 2.3.1.16), encoded by EC4084_RS08505 or EC4084_RS14585. MetaNetX MNXR344.
- Acetyl-CoA + Octanoyl-CoA (n-C8:0CoA) <=> 3-Oxodecanoyl-CoA + CoA in the cytosol. acetyl-CoA C-acyltransferase (octanoyl-CoA) (r) (EC 2.3.1.16), encoded by EC4084_RS08505 or EC4084_RS14585. MetaNetX MNXR345.
- Acetyl-CoA + Decanoyl-CoA (n-C10:0CoA) <=> 3-Oxododecanoyl-CoA + CoA in the cytosol. acetyl-CoA C-acyltransferase (decanoyl-CoA) (r) (EC 2.3.1.16), encoded by EC4084_RS14585 or EC4084_RS08505. MetaNetX MNXR346.
- Acetyl-CoA + Dodecanoyl-CoA (n-C12:0CoA) <=> 3-Oxotetradecanoyl-CoA + CoA in the cytosol. acetyl-CoA C-acyltransferase (dodecanoyl-CoA) (r) (EC 2.3.1.16), encoded by EC4084_RS08505 or EC4084_RS14585. MetaNetX MNXR347.
- Acetyl-CoA + Tetradecanoyl-CoA (n-C14:0CoA) <=> 3-oxopalmitoyl-CoA(4-) + CoA in the cytosol. acetyl-CoA C-acyltransferase (tetradecanoyl-CoA) (r) (EC 2.3.1.16), encoded by EC4084_RS08505 or EC4084_RS14585. MetaNetX MNXR348.
- acyl carrier protein + Acetyl-CoA <=> Acetyl-ACP + CoA in the cytosol. Acetyl Coenzyme A Acp Transacylase (EC 2.3.1.38), encoded by EC4084_RS23095 and (EC4084_RS23115 or EC4084_RS25800). MetaNetX MNXR35617.
- gamma-butyrobetainyl-CoA + NAD+ <=> crotonobetainyl-CoA + H+ + NADH in the cytosol. Butyrobetainyl-CoA conversion to crotonobetainyl-CoA, no gene assigned.
- L-Carnitine + crotonobetainyl-CoA <=> L-Carnitinyl-CoA + crotonobetaine in the cytosol. crotonobetainyl-CoA: carnitine CoA transferase (EC 2.8.3.21), encoded by EC4084_RS26870. MetaNetX MNXR94174.
- acyl carrier protein + Malonyl-CoA <=> CoA + Malonyl-[acyl-carrier protein] in the cytosol. Malonyl Coenzyme A-Acp Transacylase (EC 2.3.1.85), encoded by EC4084_RS31490 or EC4084_RS25805 or EC4084_RS23100. MetaNetX MNXR35619.

Genes: EC4084_RS08505, EC4084_RS14585, EC4084_RS19085, EC4084_RS23095, EC4084_RS23115, EC4084_RS25800, EC4084_RS26870, EC4084_RS31490, EC4084_RS25805, EC4084_RS23100

Subsystem: Fatty acid oxidation